One subsystem of Gut microbiome atlas model msp_0104, a genome-scale metabolic model of Emergencia timonensis (metagenomic species pangenome msp_0104): 12 reactions.
The model file names no subsystems; reactions are grouped by the subsystem or pathway that their identifiers have in BiGG, VMH, KEGG or MetaCyc, so a group may be only a fragment of its pathway.

1. beta-D-Glucoside glucohydrolase, EC 3.2.1.21
   H2O + CELB -> 2 beta-D-Glucose  (cytosol)

2. 1,4-beta-D-Glucan glucohydrolase, EC 3.2.1.74, 3.2.1.21
   H2O + CELB -> 2 D-Glucose  (cytosol)

3. Amylomaltase (maltotriose), EC 2.4.1.25
   Maltose + Amylotriose <-> D-Glucose + Maltotetraose  (cytosol)

4. Amylomaltase (maltotetraose), EC 2.4.1.25
   Maltose + Maltotetraose <-> D-Glucose + Maltopentaose  (cytosol)

5. Amylomaltase (maltopentaose), EC 2.4.1.25
   Maltose + Maltopentaose <-> D-Glucose + Maltohexaose  (cytosol)

6. beta-D-Glucose 1-phosphate 1,6-phosphomutase, EC 5.4.2.6
   beta-D-Glucose 1-phosphate <-> beta-D-Glucose 6-phosphate  (cytosol)

7. 1,4-alpha-D-Glucan:orthophosphate alpha-D-glucosyltransferase, EC 2.4.1.1
   Phosphate + H+ + Starch <-> Glucose-1-phosphate + Amylose  (cytosol)

8. ATP:alpha-D-glucose-1-phosphate adenyltransferase, EC 2.7.7.27
   ATP + Glucose-1-phosphate <-> PPi + ADPglucose  (cytosol)

9. D-Glucoside glucohydrolase, EC 3.2.1.21
   H2O + D-Glucoside -> D-Glucose + ROH  (cytosol)

10. rxn11965, EC 2.7.1.69
   H+ + TRHL + Protein N-pros-phosphohistidine -> Trehalose 6-phosphate + Protein histidine  (cytosol)

11. 1,4-alpha-D-Glucan maltohydrolase, EC 3.2.1.2
   Starch -> 4 D-Glucose + Maltose  (cytosol)

12. Protein-N(pai)-phosphohistidine:sugar N(pai)-phosphotransferase, EC 2.7.1.69
   H+ + Maltose + Protein N-pros-phosphohistidine -> maltose-6-phosphate + Protein histidine  (cytosol)

Subsystem: Starch and sucrose metabolism